Sulfur metabolism in Citrobacter youngae ATCC 29220
Subsystem of AGORA 1.03 Citrobacter youngae ATCC 29220, a genome-scale metabolic model of Citrobacter youngae ATCC 29220. It holds 14 reactions and 25 genes.

1. Adenosine phosphosulfate reductase (Menaquinol) (APSRmq)
   Menaquinol 8 + Phosphoadenosine phosphosulfate => 2 H+ + Menaquinone 8 + adenosine 3,5-bismonophosphate(4-) + Sulfite  (cytosol)
   Genes: 500640.5.peg.4168

2. Sulfite reductase (ferredoxin) (FXXRDO)
   3 Oxidized ferredoxin + 3 H2O + Hydrogen sulfide <=> 3 Reduced ferredoxin + 2 H+ + Sulfite  (cytosol)
   Genes: 500640.5.peg.4169 and 500640.5.peg.4170

3. Thiosulfate Sulfurtransferase (THSFST)
   hydrogen cyanide + thiosulfate(2-) <=> H+ + Sulfite + thiocyanate  (cytosol)
   Genes: 500640.5.peg.354

4. Dimethyl sulfoxide reductase (2-demethylmenaquinone) (DMSORdmq)
   2-Demethylmenaquinol 8 [cytosol] + Dimethyl sulfoxide [extracellular space] => 2-Demethylmenaquinone 8 [cytosol] + Dimethyl sulfide [extracellular space] + H2O [extracellular space]
   Genes: (CIT292_06963 and CIT292_06964 and CIT292_06965) or (CIT292_07911 and CIT292_07910 and CIT292_07909) or (CIT292_07214 and CIT292_07215 and CIT292_07216 and CIT292_07217)

5. Dimethyl sulfoxide reductase (Menaquinol) (DMSORmq)
   Dimethyl sulfoxide [extracellular space] + Menaquinol 8 [cytosol] => Dimethyl sulfide [extracellular space] + H2O [extracellular space] + Menaquinone 8 [cytosol]
   Genes: (CIT292_06963 and CIT292_06964 and CIT292_06965) or (CIT292_07911 and CIT292_07910 and CIT292_07909) or (CIT292_07214 and CIT292_07215 and CIT292_07216 and CIT292_07217)

6. Sulfate adenyltransferase (SADT2), EC 2.7.7.4
   ATP + GTP + H2O + sulfate => 5-adenylyl sulfate(2-) + GDP + phosphate + Diphosphate  (cytosol)
   Genes: 500640.5.peg.4150 and 500640.5.peg.4151

7. Taurine dioxygenase (TAUDO), EC 1.14.11.17
   2-Oxoglutarate + O2 + Taurine => Aminoacetaldehyde + CO2 + H+ + Sulfite + Succinate  (cytosol)
   Genes: 500640.5.peg.2896

8. FMN-dependent monooxygenase taurine (TFMO2)
   Reduced FMN + O2 + Taurine => Aminoacetaldehyde + FMN + H2O + H+ + Sulfite  (cytosol)
   Genes: 500640.5.peg.3437

9. Tetrathionate reductase (2-demethylmenaquinone) (TTHrdmq)
   2-Demethylmenaquinol 8 [cytosol] + Tetrathionate [extracellular space] => 2-Demethylmenaquinone 8 [cytosol] + 2 H+ [cytosol] + 2 thiosulfate(2-) [extracellular space]
   Genes: CIT292_07359 and CIT292_07360 and CIT292_07361

10. Thiosulfate reductase (2-demethylmenaquinone) (THSr1dmq)
   2-Demethylmenaquinol 8 [cytosol] + thiosulfate(2-) [extracellular space] => 2-Demethylmenaquinone 8 [cytosol] + Hydrogen sulfide [extracellular space] + Sulfite [extracellular space]
   Genes: CIT292_06513 and CIT292_06514 and CIT292_06515

11. Thiosulfate reductase (Menaquinol) (THSr1mq)
   Menaquinol 8 [cytosol] + thiosulfate(2-) [extracellular space] => Hydrogen sulfide [extracellular space] + Menaquinone 8 [cytosol] + Sulfite [extracellular space]
   Genes: CIT292_06513 and CIT292_06514 and CIT292_06515

12. Tetrathionate reductase (Menaquinol) (TTHrmq)
   Menaquinol 8 [cytosol] + Tetrathionate [extracellular space] => 2 H+ [cytosol] + Menaquinone 8 [cytosol] + 2 thiosulfate(2-) [extracellular space]
   Genes: CIT292_07359 and CIT292_07360 and CIT292_07361

13. AMP,sulfite:thioredoxin-disulfide oxidoreductase(adenosine-5-phosphosulfate-forming) (PAAMOR)
   H2O + Phosphoadenosine phosphosulfate + Reduced thioredoxin => AMP + 2 H+ + phosphate + Sulfite + Oxidized thioredoxin  (cytosol)
   Genes: 500640.5.peg.4168

14. Thioredoxin reductase (EC 1.8.1.9) (TRDRr)
   H+ + NADPH + Oxidized thioredoxin <=> NADP+ + Reduced thioredoxin  (cytosol)
   Genes: 500640.5.peg.3391

Genes: 500640.5.peg.4168, CIT292_06963, CIT292_06964, CIT292_06965, CIT292_07911, CIT292_07910, CIT292_07909, CIT292_07214, CIT292_07215, CIT292_07216, CIT292_07217, 500640.5.peg.4169, 500640.5.peg.4170, 500640.5.peg.4150, 500640.5.peg.4151, 500640.5.peg.2896, 500640.5.peg.3437, 500640.5.peg.354, CIT292_06513, CIT292_06514, CIT292_06515, 500640.5.peg.3391, CIT292_07359, CIT292_07360, CIT292_07361